Model Exported from COBRA Toolbox (segrelab/Prochlorococcus_Model): Reactions with no subsystem
Organism: Prochlorococcus marinus subsp. pastoris str. CCMP1986
196 reactions and 174 genes.

reaction | equation | compartment | EC | gene rule | PMID
R03140: D-Ribulose 1,5-bisphosphate oxygenase | Oxygen [cytoplasm] + D-Ribulose 1_5-bisphosphate [unknownCompartment2] → 2-Phosphoglycolate [cytoplasm] + 3-Phospho-D-glycerate [unknownCompartment2] | several | - | COBRAProtein210 [PMM0550] and COBRAProtein211 [PMM0551] | -
R01334: 2-Phosphoglycolate phosphohydrolase | H2O + 2-Phosphoglycolate → Orthophosphate + Glycolate | cytoplasm | - | - | -
PSIabs: photon absorption PSI | Photon → Photon absorbed by PSI | cytoplasm | - | - | -
MehlerPSI: Mehler reaction at PS I | Oxygen + Reduced ferredoxin + Photon absorbed by PSI → Oxidized ferredoxin + Superoxide anion | cytoplasm | - | - | -
R09542Ferri: photosystem I (ferrocytochrome) | 2 Oxidized ferredoxin [cytoplasm] + 2 Photon absorbed by PSI [cytoplasm] + 2 Ferrocytochrome_c [unknownCompartment5] → 2 Reduced ferredoxin [cytoplasm] + 2 Ferricytochrome_c [unknownCompartment5] | several | - | COBRAProtein499 [PMM1524] and COBRAProtein498 [PMM1523] and COBRAProtein522 [PMM1607] and COBRAProtein511 [PMM1578] and COBRAProtein137 [PMM0329] and COBRAProtein183 [PMM0469] and COBRAProtein497 [PMM1520] and COBRAProtein182 [PMM0468] and COBRAProtein329 [PMM0906] and COBRAProtein496 [PMM1519] and COBRAProtein207 [PMM0540] | -
R03817Ferrith: cytochrome b6/f complex | 2 H+ [cytoplasm] + 2 Ferricytochrome_c [unknownCompartment5] + Plastoquinol [unknownCompartment5] → 4 H+ th [unknownCompartment5] + 2 Ferrocytochrome_c [unknownCompartment5] + Plastoquinone [unknownCompartment5] | several | - | COBRAProtein135 [PMM0325] and COBRAProtein136 [PMM0326] and COBRAProtein179 [PMM0461] and COBRAProtein180 [PMM0462] and COBRAProtein272 [PMM0740] and COBRAProtein368 [PMM1058] and COBRAProtein398 [PMM1152] | -
R00086th: ATP synthetase(thylakoid) | 3 ADP [cytoplasm] + 3 Orthophosphate [cytoplasm] + 14 H+ th [unknownCompartment5] → 3 H2O [cytoplasm] + 3 ATP [cytoplasm] + 14 H+ [cytoplasm] | several | - | COBRAProtein469 [PMM1438] and COBRAProtein470 [PMM1439] and COBRAProtein474 [PMM1450] and COBRAProtein475 [PMM1451] and COBRAProtein476 [PMM1452] and COBRAProtein477 [PMM1453] and COBRAProtein478 [PMM1454] and COBRAProtein479 [PMM1455] and COBRAProtein480 [PMM1456] | -
R01195: Cyclic Electron Flow | 4 H+ [cytoplasm] + 4 Reduced ferredoxin [cytoplasm] + 2 Plastoquinone [unknownCompartment5] → 4 Oxidized ferredoxin [cytoplasm] + 2 Plastoquinol [unknownCompartment5] | several | - | COBRAProtein224 [PMM0581] and COBRAProtein325 [PMM0898] and COBRAProtein459 [PMM1352] and COBRAProtein473 [PMM1449] and COBRAProtein377 [PMM1075] | -
R09542pc: photosystem I (plastocyanin) | 2 Oxidized ferredoxin [cytoplasm] + 2 Photon absorbed by PSI [cytoplasm] + 2 Reduced_plastocyanin [unknownCompartment5] → 2 Reduced ferredoxin [cytoplasm] + 2 Oxidized_plastocyanin [unknownCompartment5] | several | - | COBRAProtein499 [PMM1524] and COBRAProtein498 [PMM1523] and COBRAProtein522 [PMM1607] and COBRAProtein511 [PMM1578] and COBRAProtein137 [PMM0329] and COBRAProtein183 [PMM0469] and COBRAProtein497 [PMM1520] and COBRAProtein182 [PMM0468] and COBRAProtein329 [PMM0906] and COBRAProtein496 [PMM1519] and COBRAProtein207 [PMM0540] | -
R03817pcth: cytochrome b6/f complex | 2 H+ [cytoplasm] + 2 Oxidized_plastocyanin [unknownCompartment5] + Plastoquinol [unknownCompartment5] → 4 H+ th [unknownCompartment5] + Plastoquinone [unknownCompartment5] + 2 Reduced_plastocyanin [unknownCompartment5] | several | - | COBRAProtein135 [PMM0325] and COBRAProtein136 [PMM0326] and COBRAProtein179 [PMM0461] and COBRAProtein180 [PMM0462] and COBRAProtein272 [PMM0740] and COBRAProtein368 [PMM1058] and COBRAProtein398 [PMM1152] | -
R09503: photosystem II | 2 H2O [cytoplasm] + 4 Photon absorbed by PSII [cytoplasm] + 2 Plastoquinone [unknownCompartment5] → Oxygen [cytoplasm] + 2 H+ th [unknownCompartment5] + 2 Plastoquinol [unknownCompartment5] | several | - | COBRAProtein88 [PMM0223] and COBRAProtein400 [PMM1157] and COBRAProtein401 [PMM1158] and COBRAProtein132 [PMM0315] and COBRAProtein122 [PMM0297] and COBRAProtein123 [PMM0298] and COBRAProtein124 [PMM0299] and COBRAProtein125 [PMM0300] and COBRAProtein110 [PMM0272] and COBRAProtein133 [PMM0317] and COBRAProtein101 [PMM0251] and COBRAProtein102 [PMM0253] and COBRAProtein92 [PMM0228] and COBRAProtein386 [PMM1098] and COBRAProtein131 [PMM0314] and COBRAProtein20 [PMM0062] and COBRAProtein388 [PMM1117] and COBRAProtein535 [PMM1644] and COBRAProtein193 [PMM0507] and COBRAProtein337 [PMM0926] | -
R10086: L-glutamate:ferredoxin oxidoreductase (deaminating) | H2O + L-Glutamate + 2 Oxidized ferredoxin ⇌ Ammonia + 2-Oxoglutarate + 2 H+ + 2 Reduced ferredoxin | cytoplasm | - | COBRAProtein495 [PMM1512] | -
R08549: 2-Oxogluterate dehydrogenase | NAD+ + CoA + 2-Oxoglutarate → NADH + CO2 + H+ + Succinyl_CoA | cytoplasm | - | - | -
R01777: Succinyl-CoA:L-homoserine O-succinyltransferase | L-Homoserine + Succinyl_CoA → CoA + O-Succinyl-L-homoserine | cytoplasm | - | - | -
R03260: 4-O-succinyl-L-homoserine:L-cysteine S-(3-amino-3-carboxypropyl)transferase | L-Cysteine + O-Succinyl-L-homoserine ⇌ Succinate + L-Cystathionine | cytoplasm | - | - | -
Trans_Succinate | Succinate [extracellular] ⇌ Succinate [cytoplasm] | several | - | - | -
R04946: O-Succinyl-L-homoserine succinate-lyase (adding cysteine) | O-Succinyl-L-homoserine + L-Selenocysteine ⇌ Succinate + L-Selenocystathionine | cytoplasm | - | COBRAProtein159 [PMM0408] and COBRAProtein160 [PMM0409] | -
R04945: O-Acetylhomoserine succinate-lyase (adding cysteine) | O-Acetyl-L-homoserine + L-Selenocysteine ⇌ Acetate + L-Selenocystathionine | cytoplasm | - | COBRAProtein159 [PMM0408] and COBRAProtein160 [PMM0409] | -
Trans_Acetate | Acetate [extracellular] ⇌ Acetate [cytoplasm] | several | - | - | -
R00488: N-Acetyl-L-aspartate amidohydrolase | H2O + N-Acetyl-L-aspartate ⇌ Acetate + L-Aspartate | cytoplasm | - | COBRAProtein87 [PMM0222] | -
R04859: cysteine synthase (Thiosulfate) | H+ + Thiosulfate + Thioredoxin + O-Acetyl-L-serine ⇌ Acetate + Sulfite + L-Cysteine + Thioredoxin disulfide | cytoplasm | - | COBRAProtein37 [PMM0123] and COBRAProtein158 [PMM0407] and COBRAProtein251 [PMM0642] | -
R11528 | L-Cysteine + [Protein] L cysteine ⇌ L-Alanine + [Protein] S sulfanyl L cysteine | cytoplasm | - | COBRAProtein21 [PMM0070] and COBRAProtein63 [PMM0170] and COBRAProtein318 [PMM0887] | -
R07460: L-cysteine:[ThiI] sulfurtransferase | L-Cysteine + [Enzyme]_cysteine ⇌ L-Alanine + [Enzyme] S sulfanylcysteine | cytoplasm | - | COBRAProtein63 [PMM0170] and COBRAProtein318 [PMM0887] | -
R11529 | [Protein] L cysteine + [Enzyme] S sulfanylcysteine ⇌ [Enzyme]_cysteine + [Protein] S sulfanyl L cysteine | cytoplasm | - | COBRAProtein63 [PMM0170] and COBRAProtein318 [PMM0887] | -
R07461: rxn07293 | [Enzyme] S sulfanylcysteine + Adenylyl [sulfur carrier protein] + Reduced_acceptor ⇌ AMP + [Enzyme]_cysteine + Thiocarboxy [sulfur carrier protein] + Acceptor | cytoplasm | - | COBRAProtein585 [PMM1569] | -
R04231: phosphopantothenate-cysteine ligase | CTP + L-Cysteine + D-4-Phosphopantothenate → Diphosphate + CMP + (R)-4-Phosphopantothenoyl-L-cysteine | cytoplasm | - | COBRAProtein93 [PMM0229] | -
R02018: 2'-Deoxyuridine 5'-diphosphate:oxidized-thioredoxin | H2O + Thioredoxin disulfide + dUDP ⇌ UDP + Thioredoxin | cytoplasm | - | COBRAProtein255 [PMM0661] | -
R03600: Hydrogen-sulfide:ferredoxin oxidoreductase | 3 H2O + 6 Oxidized ferredoxin + Hydrogen selenide ⇌ 8 H+ + 6 Reduced ferredoxin + Selenite | cytoplasm | - | COBRAProtein276 [PMM0758] | -
R11579 | 3 Oxygen + Heme + 6 H+ + 6 Reduced ferredoxin ⇌ 3 H2O + 6 Oxidized ferredoxin + CO + Biliverdin + Fe2+ | cytoplasm | - | COBRAProtein517 [PMM1594] | -
R06282: rxn04160 | 2 ADP + 2 Orthophosphate + Oxidized ferredoxin + Chlorophyllide → 2 H2O + 2 ATP + Reduced ferredoxin + Protochlorophyllide | cytoplasm | - | COBRAProtein578 [PMM0543] and COBRAProtein579 [PMM0544] and COBRAProtein580 [PMM0545] | -
R03845: Chlorophyllide-a:NADP+ 7,8-oxidoreductase | NADP+ + Chlorophyllide ⇌ NADPH + H+ + Protochlorophyllide | cytoplasm | - | COBRAProtein208 [PMM0542] and COBRAProtein250 [PMM0634] and COBRAProtein461 [PMM1361] | -
R08210: 1-hydroxy-2-methyl-2-(E)-butenyl 4-diphosphate reductase (dmpp) | H2O + 2 Oxidized ferredoxin + Dimethylallyl diphosphate → 2 H+ + 2 Reduced ferredoxin + 1-Hydroxy-2-methyl-2-butenyl 4-diphosphate | cytoplasm | - | COBRAProtein107 [PMM0264] | -
PSIIabs: photon absorption PSII | Photon → Photon absorbed by PSII | cytoplasm | - | - | -
R02111: 1,4-alpha-D-Glucan:orthophosphate alpha-D-glucosyltransferase | Orthophosphate + Glycogen → D-Glucose 1-phosphate | cytoplasm | - | - | -
R08639: alpha-D-Glucose 1-phosphate 1,6-phosphomutase | D-Glucose 1-phosphate ⇌ D-Glucose 6-phosphate | cytoplasm | - | COBRAProtein22 [PMM0076] or COBRAProtein112 [PMM0278] | -
R00835: D-Glucose-6-phosphate:NADP+ 1-oxoreductase | NADP+ + D-Glucose 6-phosphate ⇌ NADPH + H+ + D-Glucono-1_5-lactone 6-phosphate | cytoplasm | - | COBRAProtein376 [PMM1074] or COBRAProtein285 [PMM0771] | -
R10907 | NAD+ + beta D Glucose 6 phosphate ⇌ NADH + H+ + D-Glucono-1_5-lactone 6-phosphate | cytoplasm | - | COBRAProtein376 [PMM1074] | -
R00188: Adenosine 3',5'-bisphosphate 3'(2')-phosphohydrolase | H2O + Adenosine 3_5-bisphosphate ⇌ Orthophosphate + AMP | cytoplasm | - | - | -
R10209m: tRNA-guanosine34:7-aminomethyl-7-carbaguanine tRNA-D-ribosyltransferase | 7-Aminomethyl-7-carbaguanine → preqtRNA | cytoplasm | - | - | -
SAMTRIm | S-Adenosyl-L-methionine + preqtRNA → L-Methionine + H+ + Adenine + epxytRNA | cytoplasm | - | - | -
Trans_Adenine | Adenine [extracellular] ⇌ Adenine [cytoplasm] | several | - | - | -
R00182: AMP phosphoribohydrolase | H2O + AMP ⇌ D-Ribose 5-phosphate + Adenine | cytoplasm | - | COBRAProtein586 [PMM1379] | -
R00510: Cytidine-5'-monophosphate phosphoribo(deoxyribo)hydrolase | H2O + CMP ⇌ D-Ribose 5-phosphate + Cytosine | cytoplasm | - | COBRAProtein586 [PMM1379] | -
R10646 | S-Adenosyl-L-methionine + tRNA containing 6 isopentenyladenosine + Sulfur_donor ⇌ L-Methionine + 5-Deoxyadenosine + 2 Thio N6 dimethylallyladenine in tRNA | cytoplasm | - | COBRAProtein583 [PMM1305] | -
R10647 | S-Adenosyl-L-methionine + 2 Thio N6 dimethylallyladenine in tRNA ⇌ S-Adenosyl-L-homocysteine + 2 Methylthio N6 dimethylallyladenine in tRNA | cytoplasm | - | COBRAProtein583 [PMM1305] | -
R10645: tRNA (N6-dimethylallyladenosine):sulfur-donor,S-adenosyl-L-methionine C2-methylthiotransferase | 2 S-Adenosyl-L-methionine + tRNA containing 6 isopentenyladenosine + Sulfur_donor ⇌ S-Adenosyl-L-homocysteine + L-Methionine + 5-Deoxyadenosine + 2 Methylthio N6 dimethylallyladenine in tRNA | cytoplasm | - | COBRAProtein583 [PMM1305] | -
R07768: octanoyl-[acp]:sulfur sulfurtransferase | 2 S-Adenosyl-L-methionine + 2 Sulfur_donor + Octanoyl_[acp] ⇌ 2 L-Methionine + 2 5-Deoxyadenosine + Lipoyl_[acp] | cytoplasm | - | COBRAProtein590 [PMM1096] and COBRAProtein591 [PMM1514] | -
R07767: protein N6-(octanoyl)lysine:sulfur sulfurtransferase | 2 S-Adenosyl-L-methionine + 2 Sulfur_donor + [Protein] N6 octanoyl L lysine ⇌ 2 L-Methionine + 2 5-Deoxyadenosine + Protein N6 lipoyllysine | cytoplasm | - | COBRAProtein590 [PMM1096] and COBRAProtein591 [PMM1514] | -
R11143 | ATP + [Lipoyl carrier protein] L lysine + R_Lipoate ⇌ Diphosphate + AMP + Protein N6 lipoyllysine | cytoplasm | - | COBRAProtein206 [PMM0539] | -
R07769: lipoyl-[acp]:protein N6-lipoyltransferase | Lipoyl_[acp] + [Lipoyl carrier protein] L lysine → Acyl-carrier protein + Protein N6 lipoyllysine | cytoplasm | - | COBRAProtein574 [PMM0401] | -
R12240 | Orthophosphate + Acyl [acyl carrier protein] ⇌ Acyl-carrier protein + Acyl_phosphate | cytoplasm | - | COBRAProtein42 [PMM0135] | -
R12241 | sn-Glycerol 3-phosphate + Acyl_phosphate ⇌ Orthophosphate + 1 Acyl sn glycerol 3 phosphate | cytoplasm | - | COBRAProtein449 [PMM1327] | -
R09381: acyl-ACP:1-acyl-sn-glycerol-3-phosphate 2-O-acyltransferase | Acyl [acyl carrier protein] + 1 Acyl sn glycerol 3 phosphate → Acyl-carrier protein + Phosphatidate PG | cytoplasm | - | COBRAProtein45 [PMM0138] | -
R02240: ATP:1,2-diacylglycerol 3-phosphotransferase | ATP + 1 2 Diacyl sn glycerol ⇌ ADP + Phosphatidate PG | cytoplasm | - | COBRAProtein71 [PMM0183] | -
R07773: rxn07587 | S-Adenosyl-L-methionine + Cobalt precorrin 5B ⇌ S-Adenosyl-L-homocysteine + Cobalt precorrin 6 | cytoplasm | - | COBRAProtein589 [PMM0036] | -
EPXQRm | NADPH + H+ + epxytRNA → H2O + NADP+ + tRNA | cytoplasm | - | - | -
R01122: delta2-isopentenyl-diphosphate:tRNA isopentenyltransferase | tRNA + Dimethylallyl diphosphate ⇌ Diphosphate + tRNA containing 6 isopentenyladenosine | cytoplasm | - | COBRAProtein577 [PMM1635] | -
R01776: Acetyl-CoA:L-homoserine O-acetyltransferase | L-Homoserine + Acetyl_CoA → CoA + O-Acetyl-L-homoserine | cytoplasm | - | - | -
Trans_Citrate | Citrate [extracellular] ⇌ Citrate [cytoplasm] | several | - | - | -
R01324: citrate hydro-lyase | Citrate ⇌ Isocitrate | cytoplasm | - | COBRAProtein561 [PMM1700] | -
Trans_Formate | Formate [extracellular] ⇌ Formate [cytoplasm] | several | - | - | -
Trans_Pyruvate | Pyruvate [extracellular] ⇌ Pyruvate [cytoplasm] | several | - | - | -
R03050: 2-Acetolactate pyruvate-lyase (carboxylating) | Thiamin diphosphate + 2-Acetolactate ⇌ Pyruvate + 2 alpha Hydroxyethylthiamine diphosphate | cytoplasm | - | COBRAProtein202 [PMM0526] and COBRAProtein399 [PMM1154] | -
R04673: (S)-2-Aceto-2-hydroxybutanoate pyruvate-lyase (carboxylating) | 2-Oxobutanoate + 2 alpha Hydroxyethylthiamine diphosphate ⇌ Thiamin diphosphate + (S)-2-Aceto-2-hydroxybutanoate | cytoplasm | - | COBRAProtein202 [PMM0526] and COBRAProtein399 [PMM1154] | -
R00014: pyruvate:thiamin diphosphate acetaldehydetransferase | Pyruvate + Thiamin diphosphate → CO2 + 2 alpha Hydroxyethylthiamine diphosphate | cytoplasm | - | COBRAProtein202 [PMM0526] and COBRAProtein338 [PMM0930] and COBRAProtein399 [PMM1154] and COBRAProtein420 [PMM1229] and COBRAProtein433 [PMM1288] | -
R03270: 2-(alpha-Hydroxyethyl)thiamine diphosphate:lipoamide | 2 alpha Hydroxyethylthiamine diphosphate + Enzyme N6 lipoyllysine ⇌ Thiamin diphosphate + [Dihydrolipoyllysine residue acetyltransferase] S acetyldihydrolipoyllysine | cytoplasm | - | COBRAProtein338 [PMM0930] and COBRAProtein420 [PMM1229] and COBRAProtein433 [PMM1288] | -
R02569: acetyl-CoA:enzyme N6-(dihydrolipoyl)lysine S-acetyltransferase | Acetyl_CoA + Enzyme N6 dihydrolipoyllysine ⇌ CoA + [Dihydrolipoyllysine residue acetyltransferase] S acetyldihydrolipoyllysine | cytoplasm | - | COBRAProtein157 [PMM0405] | -
R04672: (S)-2-Acetolactate pyruvate-lyase (carboxylating) | Thiamin diphosphate + (S)-2-Acetolactate ⇌ Pyruvate + 2 alpha Hydroxyethylthiamine diphosphate | cytoplasm | - | COBRAProtein202 [PMM0526] and COBRAProtein399 [PMM1154] | -
R01699: pyruvate:[dihydrolipoyllysine-residue | Pyruvate + Enzyme N6 lipoyllysine → CO2 + [Dihydrolipoyllysine residue acetyltransferase] S acetyldihydrolipoyllysine | cytoplasm | - | COBRAProtein338 [PMM0930] and COBRAProtein420 [PMM1229] and COBRAProtein433 [PMM1288] | -
R01302: chorismate pyruvate-lyase (4-hydroxybenzoate-forming) | Pyruvate + 4_Hydroxybenzoate → Chorismate | cytoplasm | - | COBRAProtein593 [PMM1676] | -
R00986: Chorismate pyruvate-lyase (amino-accepting) | L-Glutamine + Chorismate → Pyruvate + L-Glutamate + Anthranilate | cytoplasm | - | COBRAProtein510 [PMM1577] | -
Trans_Fumarate | Fumarate [extracellular] ⇌ Fumarate [cytoplasm] | several | - | - | -
Trans_Glutathione | Glutathione [extracellular] ⇌ Glutathione [cytoplasm] | several | - | - | -
R02530: (R)-S-Lactoylglutathione methylglyoxal-lyase (isomerizing) | R S Lactoylglutathione ⇌ Glutathione + Methylglyoxal | cytoplasm | - | COBRAProtein592 [PMM0653] | -
R00094: glutathione:NAD+ oxidoreductase | NAD+ + 2 Glutathione ⇌ NADH + H+ + Glutathione disulfide | cytoplasm | - | COBRAProtein217 [PMM0567] | -
Trans_4_Methyl_2_oxopentanoate | 4 Methyl 2 oxopentanoate [extracellular] ⇌ 4-Methyl-2-oxopentanoate [cytoplasm] | several | - | - | -
R10052: 3-isopropylmalate dehydrogenase | NAD+ + (2R_3S)-3-Isopropylmalate ⇌ NADH + CO2 + H+ + 4-Methyl-2-oxopentanoate | cytoplasm | - | COBRAProtein293 [PMM0786] | -
Trans_Pantothenate | Pantothenate [extracellular] ⇌ Pantothenate [cytoplasm] | several | - | - | -
Trans_Thymidine | Thymidine [extracellular] ⇌ Thymidine [cytoplasm] | several | - | - | -
Trans_Xanthosine | Xanthosine [extracellular] ⇌ Xanthosine [cytoplasm] | several | - | - | -
Trans_4_Aminobenzoate | 4_Aminobenzoate [extracellular] ⇌ 4-Aminobenzoate [cytoplasm] | several | - | - | -
Trans_5_Methylthioadenosine | 5_Methylthioadenosine [extracellular] ⇌ 5-Methylthioadenosine [cytoplasm] | several | - | - | -
Trans_Dethiobiotin | Dethiobiotin [extracellular] ⇌ Dethiobiotin [cytoplasm] | several | - | - | -
R01078: dethiobiotin:sulfur sulfurtransferase | 2 S-Adenosyl-L-methionine + 2 H+ + Dethiobiotin + Sulfur_donor + 2 e → 2 L-Methionine + Biotin + 2 5-Deoxyadenosine | cytoplasm | - | - | -
R01074: Biotin:CoA ligase (AMP-forming) | ATP + Biotin → Diphosphate + Biotinyl 5 AMP | cytoplasm | - | COBRAProtein167 [PMM0433] | -
Trans_Guanine | Guanine [extracellular] ⇌ Guanine [cytoplasm] | several | - | - | -
Trans_Guanosine | Guanosine [extracellular] ⇌ Guanosine [cytoplasm] | several | - | - | -
Trans_Putrescine | Putrescine [extracellular] ⇌ Putrescine [cytoplasm] | several | - | - | -
Trans_Spermidine | Spermidine [extracellular] ⇌ Spermidine [cytoplasm] | several | - | - | -
Trans_4_Hydroxybenzoate | 4_Hydroxybenzoate [extracellular] ⇌ 4_Hydroxybenzoate [cytoplasm] | several | - | - | -
Trans_ethanol | Ethanol [extracellular] ⇌ Ethanol [cytoplasm] | several | - | - | -
R00754: Ethanol:NAD+ oxidoreductase | NAD+ + Ethanol ⇌ NADH + H+ + Acetaldehyde | cytoplasm | - | COBRAProtein576 [PMM1234] | -
R07772: rxn07586 | H2O + Cobalt precorrin 5A ⇌ Acetaldehyde + Cobalt precorrin 5B | cytoplasm | - | COBRAProtein500 [PMM1525] | -
R03392: CDP-4-dehydro-3,6-dideoxy-D-glucose:NADP+ 3-oxydoreductase | H2O + NADP+ + CDP-4-dehydro-3_6-dideoxy-D-glucose → NADPH + H+ + CDP-4-dehydro-6-deoxy-D-glucose | cytoplasm | - | COBRAProtein414 [PMM1205] | -
R01775: L-Homoserine:NADP+ oxidoreductase | NADP+ + L-Homoserine ⇌ NADPH + H+ + L-Aspartate 4-semialdehyde | cytoplasm | - | COBRAProtein367 [PMM1051] | -
R02739: alpha-D-Glucose 6-phosphate ketol-isomerase | alpha D Glucose 6 phosphate ⇌ beta D Glucose 6 phosphate | cytoplasm | - | COBRAProtein321 [PMM0890] | -
R00382: (Deoxyribonucleotide)n:5'-phospho-(deoxyribonucleotide)m ligase (AMP-forming, NMN-forming) | NAD+ + 5 Phospho DNAm → AMP + Nicotinamide D ribonucleotide + m | cytoplasm | - | COBRAProtein571 [PMM0659] and COBRAProtein572 [PMM0729] and COBRAProtein573 [PMM1679] | -
R00137: ATP:nicotinamide-nucleotide adenylyltransferase | ATP + Nicotinamide D ribonucleotide ⇌ NAD+ + Diphosphate | cytoplasm | - | COBRAProtein471 [PMM1445] | -
R02322: Nicotinamide-D-ribonucleotide amidohydrolase | H2O + Nicotinamide D ribonucleotide → Ammonia + Nicotinate D-ribonucleotide | cytoplasm | - | COBRAProtein584 [PMM0257] | -
R01724: Nicotinate D-ribonucleotide:pyrophosphate phosphoribosyltransferase | ADP + Orthophosphate + Diphosphate + Nicotinate D-ribonucleotide ⇌ H2O + ATP + H+ + 5-Phospho-alpha-D-ribose 1-diphosphate + Nicotinate | cytoplasm | - | - | -
R10823 | GTP + 5 Phospho DNAm ⇌ Diphosphate + GMP + m | cytoplasm | - | COBRAProtein572 [PMM0729] and COBRAProtein573 [PMM1679] | -
R10822 | ADP + 5 Phospho DNAm ⇌ Orthophosphate + AMP + m | cytoplasm | - | COBRAProtein572 [PMM0729] and COBRAProtein573 [PMM1679] | -
R01711: Pyridoxine:oxygen oxidoreductase (deaminating) | Oxygen + Pyridoxine → Hydrogen peroxide + Pyridoxal | cytoplasm | - | COBRAProtein575 [PMM1358] | -
R01708: Pyridoxine:NADP+ 4-oxidoreductase | NADP+ + Pyridoxine ⇌ NADPH + H+ + Pyridoxal | cytoplasm | - | COBRAProtein587 [PMM0052] | -
R10170: 3-isopropylmalate dehydratase | (2R_3S)-3-Isopropylmalate ⇌ alpha-Isopropylmalate | cytoplasm | - | COBRAProtein103 [PMM0255] and COBRAProtein104 [PMM0256] | -
R00256: L-Glutamine amidohydrolase | H2O + L-Glutamine → Ammonia + L-Glutamate | cytoplasm | - | COBRAProtein302 [PMM0825] and COBRAProtein344 [PMM0951] | -
R10221: rxn11040 | NAD+ + 6-Phospho-D-gluconate ⇌ NADH + CO2 + H+ + D-Ribulose 5-phosphate | cytoplasm | - | COBRAProtein284 [PMM0770] | -
R07618: enzyme N6-(dihydrolipoyl)lysine:NAD+ oxidoreductase | NAD+ + Enzyme N6 dihydrolipoyllysine ⇌ NADH + H+ + Enzyme N6 lipoyllysine | cytoplasm | - | COBRAProtein436 [PMM1298] | -
R10463: ATP:L-threonyl,bicarbonate adenylyltransferase | ATP + H+ + L-Threonine + HCO3- ⇌ H2O + Diphosphate + L_Threonylcarbamoyladenylate | cytoplasm | - | COBRAProtein582 [PMM0319] | -
R02300: S-Aminomethyldihydrolipoylprotein:(6S)-tetrahydrofolate | Folinic_acid ⇌ H2O + 5_10-Methenyltetrahydrofolate | cytoplasm | - | COBRAProtein552 [PMM1687] | -
R04326: rxn03005 | H2O + 5_10-Methenyltetrahydrofolate + 5-Phosphoribosylglycinamide → Tetrahydrofolate + 5-Phosphoribosyl-N-formylglycinamide | cytoplasm | - | COBRAProtein322 [PMM0891] and COBRAProtein360 [PMM1004] | -
R04198: 2,3,4,5-Tetrahydrodipicolinate:NAD+ oxidoreductase | H2O + NAD+ + 2 3 4 5-Tetrahydrodipicolinate ⇌ NADH + H+ + (2S 4S)-4-Hydroxy-2 3 4 5-tetrahydrodipicolinate | cytoplasm | - | COBRAProtein306 [PMM0832] | -
R03291: trans-4-Hydroxy-L-proline:NAD+ 5-oxidoreductase | NAD+ + Hydroxyproline → NADH + H+ + L 1 Pyrroline 3 hydroxy 5 carboxylate | cytoplasm | - | COBRAProtein154 [PMM0396] | -
R02549: 4-aminobutanal:NAD+ 1-oxidoreductase | H2O + NAD+ + 4_Aminobutyraldehyde ⇌ NADH + H+ + 4_Aminobutanoate | cytoplasm | - | COBRAProtein138 [PMM0331] | -
R01986: 4-Aminobutyraldehyde:NAD+ oxidoreductase | H2O + NADP+ + 4_Aminobutyraldehyde ⇌ NADPH + H+ + 4_Aminobutanoate | cytoplasm | - | COBRAProtein138 [PMM0331] | -
R00517: GTP:cytidine 5'-phosphotransferase | GTP + Cytidine → GDP + CMP | cytoplasm | - | COBRAProtein357 [PMM0989] | -
R00381: (Deoxyribonucleotide)n:5'-phospho-(deoxyribonucleotide)m ligase (AMP-forming) | ATP + 5 Phospho DNAm → Diphosphate + AMP + m | cytoplasm | - | COBRAProtein572 [PMM0729] and COBRAProtein573 [PMM1679] | -
R00733: L-arogenate:NAD+ oxidoreductase | NADP+ + L-Arogenate → NADPH + CO2 + H+ + L-Tyrosine | cytoplasm | - | COBRAProtein506 [PMM1565] | -
R01231: Xanthosine-5'-phosphate:L-glutamine amido-ligase (AMP-forming) | H2O + ATP + L-Glutamine + Xanthosine 5-phosphate → Diphosphate + AMP + L-Glutamate + GMP | cytoplasm | - | COBRAProtein10 [PMM0037] | -
R10177: geranylgeranyl-diphosphate:geranylgeranyl-diphosphate geranylgeranyltransferase (15-cis-phytoene forming) | 2 Geranylgeranyl diphosphate ⇌ 2 Diphosphate + 15-cis-Phytoene | cytoplasm | - | COBRAProtein46 [PMM0143] | -
R07510 | 15-cis-Phytoene → 9_9-dicis-zeta-Carotene | cytoplasm | - | COBRAProtein47 [PMM0144] | -
R07511: 9,9'-dicis-zeta-carotene:quinone oxidoreductase | 9_9-dicis-zeta-Carotene + 2 Quinone → 7 9 7 9-tetracis-Lycopene + 2 Hydroquinone | cytoplasm | - | COBRAProtein36 [PMM0115] | -
R01868: (S)-dihydroorotate:quinone oxidoreductase | (S)-Dihydroorotate + Quinone ⇌ Orotate + Hydroquinone | cytoplasm | - | COBRAProtein81 [PMM0199] | -
R09652: 15-cis-phytoene:plastoquinone oxidoreductase | 2 Plastoquinone + 15-cis-Phytoene ⇌ 2 Plastoquinol + 9 15 9-tricis-zeta-Carotene | cytoplasm | - | COBRAProtein47 [PMM0144] | -
R03817: Plastoquinol:oxidized-plastocyanin oxidoreductase | Plastoquinol + 2 Oxidized_plastocyanin → 2 H+ + Plastoquinone + 2 Reduced_plastocyanin | cytoplasm | - | COBRAProtein180 [PMM0462] | -
R01549: dATP:uridine 5'-phosphotransferase | dATP + Uridine → UMP + dADP | cytoplasm | - | COBRAProtein357 [PMM0989] | -
R05629: UDPMurAc(oyl-L-Ala-D-gamma-Glu-L-Lys-D-Ala-D-Ala):undecaprenyl- | di-trans_poly-cis-Undecaprenyl phosphate + UDPMurNAcoyl L Ala D gamma Glu L Lys D Ala D Ala ⇌ UMP + MurAcoyl L Ala D gamma Glu L Lys D Ala D Ala diphospho undecaprenol | cytoplasm | - | COBRAProtein566 [PMM1709] | -
R00944: 10-Formyltetrahydrofolate amidohydrolase | H2O + 10-Formyltetrahydrofolate → Formate + Tetrahydrofolate | cytoplasm | - | COBRAProtein563 [PMM1702] | -
R07459: rxn07291 | ATP + Sulfur carrier protein → Diphosphate + Adenylyl [sulfur carrier protein] | cytoplasm | - | COBRAProtein585 [PMM1569] | -
R07766: octanoyl-[acp]:protein N6-octanoyltransferase | [Lipoyl carrier protein] L lysine + Octanoyl_[acp] → Acyl-carrier protein + [Protein] N6 octanoyl L lysine | cytoplasm | - | COBRAProtein574 [PMM0401] | -
R02740: RXN-6182 | alpha D Glucose 6 phosphate ⇌ beta D Fructose 6 phosphate | cytoplasm | - | COBRAProtein321 [PMM0890] | -
R01830: D-Fructose 6-phosphate:D-glyceraldehyde-3-phosphate glycolaldehyde transferase | D-Glyceraldehyde 3-phosphate + beta D Fructose 6 phosphate ⇌ D-Xylulose 5-phosphate + D-Erythrose 4-phosphate | cytoplasm | - | COBRAProtein421 [PMM1235] and COBRAProtein422 [PMM1236] and COBRAProtein525 [PMM1610] | -
R01354: Propanoate:CoA ligase (AMP-forming) | ATP + Propanoate → Diphosphate + Propionyladenylate | cytoplasm | - | COBRAProtein245 [PMM0619] | -
R00926: Propinol adenylate:CoA ligase (AMP-forming) | CoA + Propionyladenylate → AMP + Propanoyl_CoA | cytoplasm | - | COBRAProtein245 [PMM0619] | -
R09383: CTP:tRNA cytidylyltransferase | CTP + tRNA_precursor ⇌ Diphosphate + tRNA with a 3 cytidine | cytoplasm | - | COBRAProtein569 [PMM0141] | -
R09384: CTP:tRNA cytidylyltransferase | CTP + tRNA with a 3 cytidine → Diphosphate + tRNA with a 3 CC end | cytoplasm | - | COBRAProtein569 [PMM0141] | -
R09386: ATP:tRNA adenylyltransferase | ATP + tRNA with a 3 CC end → Diphosphate + tRNA with a 3 CCA end | cytoplasm | - | COBRAProtein569 [PMM0141] | -
R09382: CTP,CTP,ATP:tRNA cytidylyl,cytidylyl,adenylyltransferase | ATP + 2 CTP + tRNA_precursor ⇌ 3 Diphosphate + tRNA with a 3 CCA end | cytoplasm | - | COBRAProtein569 [PMM0141] | -
R08754: dihydrogeranylgeranyl-diphosphate:NADP+ oxidoreductase | NADPH + H+ + Geranylgeranyl diphosphate → NADP+ + Dihydrogeranylgeranyl_diphosphate | cytoplasm | - | COBRAProtein278 [PMM0760] | -
R08755: tetrahydrogeranylgeranyl-diphosphate:NADP+ oxidoreductase | NADPH + H+ + Dihydrogeranylgeranyl_diphosphate → NADP+ + Tetrahydrogeranylgeranyl_diphosphate | cytoplasm | - | COBRAProtein278 [PMM0760] | -
R08756: phytyl-diphosphate:NADP+ oxidoreductase | NADPH + H+ + Tetrahydrogeranylgeranyl_diphosphate → NADP+ + Phytyl diphosphate | cytoplasm | - | COBRAProtein278 [PMM0760] | -
R00968: GTP:uridine 5'-phosphotransferase | GTP + Uridine → GDP + UMP | cytoplasm | - | COBRAProtein357 [PMM0989] | -
R10068: RXN-13191 | 3 NADPH + 3 Oxygen + 3 H+ + Magnesium protoporphyrin monomethyl ester ⇌ 5 H2O + 3 NADP+ + Divinylprotochlorophyllide | cytoplasm | - | COBRAProtein308 [PMM0844] | -
R07770: ATP:lipoate adenylyltransferase | ATP + R_Lipoate → Diphosphate + Lipoyl_AMP | cytoplasm | - | COBRAProtein206 [PMM0539] | -
R07771: rxn07585 | [Lipoyl carrier protein] L lysine + Lipoyl_AMP → AMP + Protein N6 lipoyllysine | cytoplasm | - | COBRAProtein206 [PMM0539] | -
R09250: All-trans-nonaprenyl-diphosphate synthase | 7 Isopentenyl diphosphate + Geranyl diphosphate → 7 Diphosphate + all trans Nonaprenyl diphosphate | cytoplasm | - | COBRAProtein244 [PMM0618] | -
R11061 | NADPH + H+ + 2 Phytyl 1 4 naphthoquinone ⇌ NADP+ + Demethylphylloquinol | cytoplasm | - | COBRAProtein27 [PMM0082] | -
R05837: 4-(phosphonooxy)threonine:NAD oxidoreductase | NAD+ + O Phospho 4 hydroxy L threonine → NADH + CO2 + H+ + 3 Amino 2 oxopropyl phosphate | cytoplasm | - | COBRAProtein588 [PMM0028] | -
R05838: pyridoxine 5'-phosphate synthase | 1-Deoxy-D-xylulose 5-phosphate + 3 Amino 2 oxopropyl phosphate → 2 H2O + Orthophosphate + Pyridoxine_phosphate | cytoplasm | - | COBRAProtein594 [PMM1107] | -
R00278: Pyridoxine 5-phosphate:oxygen oxidoreductase (deaminating) | Oxygen + Pyridoxine_phosphate → Hydrogen peroxide + Pyridoxal_phosphate | cytoplasm | - | COBRAProtein575 [PMM1358] | -
R07267: (E)-octaprenyl-diphosphate:isopentenyl-diphosphate | Isopentenyl diphosphate + all-trans-Octaprenyl diphosphate → Diphosphate + all trans Nonaprenyl diphosphate | cytoplasm | - | COBRAProtein244 [PMM0618] | -
R10948 | ATP + HCO3- ⇌ ADP + Carboxyphosphate | cytoplasm | - | COBRAProtein302 [PMM0825] and COBRAProtein344 [PMM0951] | -
R10949 | Ammonia + Carboxyphosphate ⇌ Orthophosphate + Carbamate | cytoplasm | - | COBRAProtein302 [PMM0825] and COBRAProtein344 [PMM0951] | -
R01395: ATP:carbamate phosphotransferase | ATP + Carbamate ⇌ ADP + Carbamoyl phosphate | cytoplasm | - | COBRAProtein302 [PMM0825] and COBRAProtein344 [PMM0951] | -
R05810: cobalt-precorrin-4 methyltransferase | S-Adenosyl-L-methionine + Cobalt precorrin 4 → S-Adenosyl-L-homocysteine + Cobalt precorrin 5A | cytoplasm | - | COBRAProtein178 [PMM0459] | -
R00631: Aldehyde:NAD+ oxidoreductase | H2O + NAD+ + Aldehyde ⇌ NADH + H+ + Fatty_acid | cytoplasm | - | COBRAProtein138 [PMM0331] | -
R03293: trans-4-Hydroxy-L-proline:NADP+ 5-oxidoreductase | NADP+ + Hydroxyproline → NADPH + H+ + L 1 Pyrroline 3 hydroxy 5 carboxylate | cytoplasm | - | COBRAProtein154 [PMM0396] | -
R10079: Cyanate aminohydrolase | H+ + HCO3- + Cyanate → 2 CO2 + Ammonia | cytoplasm | - | COBRAProtein150 [PMM0373] | -
R01251: L-Proline:NADP+ 5-oxidoreductase | NADP+ + L-Proline → NADPH + H+ + (S)-1-Pyrroline-5-carboxylate | cytoplasm | - | COBRAProtein154 [PMM0396] | -
R01068: D-Fructose-1,6-bisphosphate D-glyceraldehyde-3-phosphate-lyase | D-Fructose 1_6-bisphosphate ⇌ Glycerone phosphate + D-Glyceraldehyde 3-phosphate | cytoplasm | - | COBRAProtein281 [PMM0767] or COBRAProtein290 [PMM0781] | -
R01063: D-Glyceraldehyde-3-phosphate:NADP+ oxidoreductase(phosphorylating) | NADP+ + Orthophosphate + D-Glyceraldehyde 3-phosphate ⇌ NADPH + H+ + 3-Phospho-D-glyceroyl phosphate | cytoplasm | - | COBRAProtein7 [PMM0023] | -
R09251: At-SPS1 | 5 Isopentenyl diphosphate + Geranylgeranyl diphosphate → 5 Diphosphate + all trans Nonaprenyl diphosphate | cytoplasm | - | COBRAProtein244 [PMM0618] | -
R03012: L-Histidinol:NAD+ oxidoreductase | NAD+ + L-Histidinol ⇌ NADH + H+ + L_Histidinal | cytoplasm | - | COBRAProtein491 [PMM1488] | -
R01163: L-Histidinal:NAD+ oxidoreductase | H2O + NAD+ + L_Histidinal ⇌ NADH + H+ + L-Histidine | cytoplasm | - | COBRAProtein491 [PMM1488] | -
R00925: Propanoate:CoA ligase (AMP-forming) | ATP + CoA + Propanoate → Diphosphate + AMP + Propanoyl_CoA | cytoplasm | - | COBRAProtein245 [PMM0619] | -
R02372: dUTP:cytidine 5'-phosphotransferase | dUTP + Cytidine → CMP + dUDP | cytoplasm | - | COBRAProtein357 [PMM0989] | -
R02689: UDPglucose:1,2-diacylglycerol 3-D-glucosyltransferase | UDP-glucose + 1 2 Diacyl sn glycerol ⇌ UDP + 3 D Glucosyl 1 2 diacylglycerol | cytoplasm | - | COBRAProtein542 [PMM1659] | -
R05815: rxn06979 | 2 H2O + 2 ATP + 2 L-Glutamine + Cobyrinate → 2 ADP + 2 Orthophosphate + 2 L-Glutamate + Cob(II)yrinate a_c diamide | cytoplasm | - | COBRAProtein375 [PMM1072] | -
R00867: ATP:D-fructose 6-phosphotransferase | ATP + D-Fructose → ADP + beta D Fructose 6 phosphate | cytoplasm | - | COBRAProtein531 [PMM1627] | -
R00126: ADP:ATP adenylyltransferase | ATP + ADP → Orthophosphate + P1 P4 Bis5 adenosyltetraphosphate | cytoplasm | - | COBRAProtein581 [PMM0874] | -
R03191: UDP-N-acetylmuramate:NADP+ oxidoreductase | NAD+ + UDP-N-acetylmuramate → NADH + H+ + UDP-N-acetyl-3-(1-carboxyvinyl)-D-glucosamine | cytoplasm | - | COBRAProtein5 [PMM0021] | -
R12017 | HCO3- + Deamino_NAD ⇌ AMP + Pyridinium 3 5 biscarboxylic acid mononucleotide | cytoplasm | - | COBRAProtein595 [PMM1278] | -
R12066 | ATP + [Protein] L cysteine + Pyridinium 3 carboxy 5 thiocarboxylic acid mononucleotide ⇌ Diphosphate + AMP + [Protein]_dehydroalanine + Pyridinium 3 5 biscarboxylic acid mononucleotide | cytoplasm | - | COBRAProtein570 [PMM1571] | -
R12062 | ATP + [Protein] L cysteine + Pyridinium 3 5 biscarboxylic acid mononucleotide ⇌ Diphosphate + AMP + Pyridinium 3 carboxy 5 thiocarboxylic acid mononucleotide + [Protein]_dehydroalanine | cytoplasm | - | COBRAProtein570 [PMM1571] | -
R12065 | [Protein] S [1 5 O phosphono beta D ribofuranosyl 5 sulfanylcarbonylpyridin 1 ium 3 carbonyl] L cysteine ⇌ [Protein]_dehydroalanine + Pyridinium 3 5 bisthiocarboxylate mononucleotide | cytoplasm | - | COBRAProtein570 [PMM1571] | -
R12061 | [Protein] S [5 carboxy 1 5 O phosphono beta D ribofuranosylpyridin 1 ium 3 carbonyl] L cysteine ⇌ Pyridinium 3 carboxy 5 thiocarboxylic acid mononucleotide + [Protein]_dehydroalanine | cytoplasm | - | COBRAProtein570 [PMM1571] | -
R12063 | ATP + Pyridinium 3 carboxy 5 thiocarboxylic acid mononucleotide ⇌ Diphosphate + 1 5 O Phospho beta D ribofuranosyl 5 sulfanylcarbonylpyridin 1 ium 3 carbonyl adenylate | cytoplasm | - | COBRAProtein570 [PMM1571] | -
R12064 | [Protein] L cysteine + 1 5 O Phospho beta D ribofuranosyl 5 sulfanylcarbonylpyridin 1 ium 3 carbonyl adenylate ⇌ AMP + [Protein] S [1 5 O phosphono beta D ribofuranosyl 5 sulfanylcarbonylpyridin 1 ium 3 carbonyl] L cysteine | cytoplasm | - | COBRAProtein570 [PMM1571] | -
R12059 | ATP + Pyridinium 3 5 biscarboxylic acid mononucleotide ⇌ Diphosphate + 5 Carboxy 1 5 O phospho beta D ribofuranosylpyridin 1 ium 3 carbonyl adenylate | cytoplasm | - | COBRAProtein570 [PMM1571] | -
R12060 | [Protein] L cysteine + 5 Carboxy 1 5 O phospho beta D ribofuranosylpyridin 1 ium 3 carbonyl adenylate ⇌ AMP + [Protein] S [5 carboxy 1 5 O phosphono beta D ribofuranosylpyridin 1 ium 3 carbonyl] L cysteine | cytoplasm | - | COBRAProtein570 [PMM1571] | -
R05681: NAD-dependent threonine 4-phosphate dehydrogenase | NAD+ + O Phospho 4 hydroxy L threonine ⇌ NADH + H+ + 2 Amino 3 oxo 4 phosphonooxybutyrate | cytoplasm | - | COBRAProtein588 [PMM0028] | -
R07406: rxn05116 | 2 Amino 3 oxo 4 phosphonooxybutyrate → CO2 + 3 Amino 2 oxopropyl phosphate | cytoplasm | - | COBRAProtein588 [PMM0028] | -
R04439: (R)-2,3-Dihydroxy-3-methylbutanoate:NADP+ oxidoreductase (isomerizing) | NADP+ + (R)-2_3-Dihydroxy-3-methylbutanoate ⇌ NADPH + H+ + (S)-2-Acetolactate | cytoplasm | - | COBRAProtein444 [PMM1315] | -
R02097: dTTP:uridine 5'-phosphotransferase | Uridine + dTTP → UMP + dTDP | cytoplasm | - | COBRAProtein357 [PMM0989] | -
Trans_S_Malate | S_Malate [extracellular] ⇌ (S)-Malate [cytoplasm] | several | - | - | -
R00360: (S)-Malate:oxygen oxidoreductase | Oxygen + (S)-Malate → Hydrogen peroxide + Oxaloacetate | cytoplasm | - | COBRAProtein163 [PMM0419] | -
R04724: Dodecanoyl-[acyl-carrier protein]:malonyl-CoA | NAD+ + Dodecanoyl-(acyl-carrier protein) → NADH + H+ + trans Dodec 2 enoyl [acp] | cytoplasm | - | COBRAProtein115 [PMM0282] | -
R00970: ITP:uridine 5'-phosphotransferase | Uridine + ITP → UMP + IDP | cytoplasm | - | COBRAProtein357 [PMM0989] | -
R00722: ATP:nucleoside-diphosphate phosphatransferase | ATP + IDP ⇌ ADP + ITP | cytoplasm | - | COBRAProtein14 [PMM0046] | -
R00720: Inosine 5'-triphosphate pyrophosphohydrolase | H2O + ITP → Diphosphate + IMP | cytoplasm | - | COBRAProtein113 [PMM0279] and COBRAProtein549 [PMM1684] | -
R00962: ITP:cytidine 5'-phosphotransferase | Cytidine + ITP → CMP + IDP | cytoplasm | - | COBRAProtein357 [PMM0989] | -
R11671 | Malonyl_CoA + Acetyl_CoA ⇌ Dodecanoyl-(acyl-carrier protein) | cytoplasm | - | COBRAProtein44 [PMM0137] and COBRAProtein115 [PMM0282] and COBRAProtein175 [PMM0453] | -
R01618: APS:ATP adenylyltransferase | ATP + Adenylyl sulfate → Sulfate + P1 P4 Bis5 adenosyltetraphosphate | cytoplasm | - | COBRAProtein581 [PMM0874] | -
R00530: ADP:sulfate adenylyltransferase | ADP + Sulfate → Orthophosphate + Adenylyl sulfate | cytoplasm | - | COBRAProtein581 [PMM0874] | -
R04385: biotin-carboxyl-carrier-protein:carbon-dioxide ligase (ADP-forming) | ATP + HCO3- + Holo_[carboxylase] → ADP + Orthophosphate + Carboxybiotin carboxyl carrier protein | cytoplasm | - | COBRAProtein19 [PMM0060] | -
R04386: Acetyl-CoA:carbon-dioxide ligase (ADP-forming) | Acetyl_CoA + Carboxybiotin carboxyl carrier protein → Malonyl_CoA + Holo_[carboxylase] | cytoplasm | - | COBRAProtein203 [PMM0534] and COBRAProtein291 [PMM0784] | -

Genes: COBRAProtein210, COBRAProtein211, COBRAProtein469, COBRAProtein470, COBRAProtein474, COBRAProtein475, COBRAProtein476, COBRAProtein477, COBRAProtein478, COBRAProtein479, COBRAProtein480, COBRAProtein224, COBRAProtein325, COBRAProtein459, COBRAProtein473, COBRAProtein377, COBRAProtein135, COBRAProtein136, COBRAProtein179, COBRAProtein180, COBRAProtein272, COBRAProtein368, COBRAProtein398, COBRAProtein88, COBRAProtein400, COBRAProtein401, COBRAProtein132, COBRAProtein122, COBRAProtein123, COBRAProtein124, COBRAProtein125, COBRAProtein110, COBRAProtein133, COBRAProtein101, COBRAProtein102, COBRAProtein92, COBRAProtein386, COBRAProtein131, COBRAProtein20, COBRAProtein388, COBRAProtein535, COBRAProtein193, COBRAProtein337, COBRAProtein499, COBRAProtein498, COBRAProtein522, COBRAProtein511, COBRAProtein137, COBRAProtein183, COBRAProtein497, COBRAProtein182, COBRAProtein329, COBRAProtein496, COBRAProtein207, COBRAProtein47, COBRAProtein569, COBRAProtein414, COBRAProtein570, COBRAProtein115, COBRAProtein302, COBRAProtein344, COBRAProtein367, COBRAProtein421, COBRAProtein422, COBRAProtein525, COBRAProtein7, COBRAProtein42, COBRAProtein63, COBRAProtein318, COBRAProtein495, COBRAProtein321, COBRAProtein276, COBRAProtein571, COBRAProtein572, COBRAProtein573, COBRAProtein574, COBRAProtein357, COBRAProtein575, COBRAProtein202, COBRAProtein399, COBRAProtein576, COBRAProtein577, COBRAProtein255, COBRAProtein578, COBRAProtein579, COBRAProtein580, COBRAProtein103, COBRAProtein104, COBRAProtein44, COBRAProtein175, COBRAProtein581, COBRAProtein206, COBRAProtein284, COBRAProtein21, COBRAProtein167, COBRAProtein436, COBRAProtein582, COBRAProtein552, COBRAProtein87, COBRAProtein306, COBRAProtein154, COBRAProtein93, COBRAProtein510, COBRAProtein19, COBRAProtein471, COBRAProtein138, COBRAProtein159, COBRAProtein160, COBRAProtein583, COBRAProtein113, COBRAProtein549, COBRAProtein107, COBRAProtein322, COBRAProtein360, COBRAProtein506, COBRAProtein10, COBRAProtein14, COBRAProtein46, COBRAProtein45, COBRAProtein563, COBRAProtein208, COBRAProtein250, COBRAProtein461, COBRAProtein584, COBRAProtein585, COBRAProtein586, COBRAProtein245, COBRAProtein587, COBRAProtein203, COBRAProtein291, COBRAProtein278, COBRAProtein588, COBRAProtein308, COBRAProtein500, COBRAProtein449, COBRAProtein37, COBRAProtein158, COBRAProtein251, COBRAProtein244, COBRAProtein27, COBRAProtein561, COBRAProtein338, COBRAProtein420, COBRAProtein433, COBRAProtein517, COBRAProtein178, COBRAProtein376, COBRAProtein589, COBRAProtein566, COBRAProtein22, COBRAProtein112, COBRAProtein590, COBRAProtein591, COBRAProtein150, COBRAProtein281, COBRAProtein290, COBRAProtein592, COBRAProtein71, COBRAProtein81, COBRAProtein217, COBRAProtein491, COBRAProtein36, COBRAProtein163, COBRAProtein542, COBRAProtein157, COBRAProtein375, COBRAProtein285, COBRAProtein531, COBRAProtein593, COBRAProtein594, COBRAProtein5, COBRAProtein293, COBRAProtein595, COBRAProtein444